Transport in an organism or community that the file does not name (part 14 of 70)
Subsystem of HepG2_ecModel_batch_MEM (SysBioChalmers/EnzymeConstrained_humanModels), a genome-scale metabolic model of an organism or community that the file does not name. It holds 16366 reactions and 2060 genes.
The model file names no subsystems; reactions are grouped by the subsystem or pathway that their identifiers have in BiGG, VMH, KEGG or MetaCyc, so a group may be only a fragment of its pathway.

- 2.00321e-07 prot_P07686 [extracellular] + pmet_HMR_0807 [cytosol] → globotriaosylceramide [cytosol] + N-acetylgalactosamine [cytosol]. (No1), no gene assigned.
- 2.00321e-07 prot_P07686 [extracellular] + pmet_HMR_0804 [lysosome] → galactose [lysosome] + LacCer pool [lysosome]. (No1), no gene assigned.
- 2.00321e-07 prot_P07686 [extracellular] + pmet_HMR_0808 [lysosome] → globotriaosylceramide [lysosome] + N-acetylgalactosamine [lysosome]. (No1), no gene assigned.
- 2.00321e-07 prot_P07686 [extracellular] + pmet_HMR_0836 [lysosome] → GM2A [lysosome] + GM3 [lysosome] + N-acetylgalactosamine [lysosome]. (No1), no gene assigned.
- 2.00321e-07 prot_P07686 [extracellular] + pmet_HMR_7503 [lysosome] → chondroitin sulfate A (GalNAc4S-GlcA), degradation product 2 [lysosome] + N-acetylgalactosamine [lysosome] + sulfate [lysosome]. (No1), no gene assigned.
- 2.00321e-07 prot_P07686 [extracellular] + pmet_HMR_7504 [lysosome] → chondroitin sulfate A (GalNAc4S-GlcA), degradation product 2 [lysosome] + N-acetylgalactosamine [lysosome]. (No1), no gene assigned.
- 2.00321e-07 prot_P07686 [extracellular] + pmet_HMR_7507 [lysosome] → chondroitin sulfate A (GalNAc4S-GlcA), degradation product 5 [lysosome] + N-acetylgalactosamine [lysosome]. (No1), no gene assigned.
- 2.00321e-07 prot_P07686 [extracellular] + pmet_HMR_7515 [lysosome] → chondroitin sulfate B - dermatan sulfate (IdoA2S-GalNAc4S), degradation product 2 [lysosome] + N-acetylgalactosamine [lysosome] + sulfate [lysosome]. (No1), no gene assigned.
- 2.00321e-07 prot_P07686 [extracellular] + pmet_HMR_7516 [lysosome] → chondroitin sulfate B - dermatan sulfate (IdoA2S-GalNAc4S), degradation product 2 [lysosome] + N-acetylgalactosamine [lysosome]. (No1), no gene assigned.
- 2.00321e-07 prot_P07686 [extracellular] + pmet_HMR_7527 [lysosome] → chondroitin sulfate C (GalNAc6S-GlcA), degradation product 2 [lysosome] + N-acetylgalactosamine [lysosome] + sulfate [lysosome]. (No1), no gene assigned.
- 2.00321e-07 prot_P07686 [extracellular] + pmet_HMR_7528 [lysosome] → chondroitin sulfate C (GalNAc6S-GlcA), degradation product 2 [lysosome] + N-acetylgalactosamine [lysosome]. (No1), no gene assigned.
- 2.00321e-07 prot_P07686 [extracellular] + pmet_HMR_7531 [lysosome] → chondroitin sulfate C (GalNAc6S-GlcA), degradation product 5 [lysosome] + N-acetylgalactosamine [lysosome] + sulfate [lysosome]. (No1), no gene assigned.
- 2.00321e-07 prot_P07686 [extracellular] + pmet_HMR_7532 [lysosome] → chondroitin sulfate C (GalNAc6S-GlcA), degradation product 5 [lysosome] + N-acetylgalactosamine [lysosome]. (No1), no gene assigned.
- 2.00321e-07 prot_P07686 [extracellular] + pmet_HMR_7543 [lysosome] → chondroitin sulfate D (GlcNAc6S-GlcA2S), degradation product 2 [lysosome] + N-acetylgalactosamine [lysosome] + sulfate [lysosome]. (No1), no gene assigned.
- 2.00321e-07 prot_P07686 [extracellular] + pmet_HMR_7544 [lysosome] → chondroitin sulfate D (GlcNAc6S-GlcA2S), degradation product 2 [lysosome] + N-acetylgalactosamine [lysosome]. (No1), no gene assigned.
- 2.00321e-07 prot_P07686 [extracellular] + pmet_HMR_7548 [lysosome] → chondroitin sulfate D (GlcNAc6S-GlcA2S), degradation product 6 [lysosome] + N-acetylgalactosamine [lysosome] + sulfate [lysosome]. (No1), no gene assigned.
- 2.00321e-07 prot_P07686 [extracellular] + pmet_HMR_7549 [lysosome] → chondroitin sulfate D (GlcNAc6S-GlcA2S), degradation product 6 [lysosome] + N-acetylgalactosamine [lysosome]. (No1), no gene assigned.
- 2.00321e-07 prot_P07686 [extracellular] + pmet_HMR_7559 [lysosome] → chondroitin sulfate E (GalNAc4,6diS-GlcA), degradation product 3 [lysosome] + N-acetylgalactosamine [lysosome] + 2 sulfate [lysosome]. (No1), no gene assigned.
- 2.00321e-07 prot_P07686 [extracellular] + pmet_HMR_7561 [lysosome] → chondroitin sulfate E (GalNAc4,6diS-GlcA), degradation product 3 [lysosome] + N-acetylgalactosamine [lysosome]. (No1), no gene assigned.
- 2.00321e-07 prot_P07686 [extracellular] + pmet_HMR_7563 [lysosome] → chondroitin sulfate E (GalNAc4,6diS-GlcA), degradation product 7 [lysosome] + N-acetylgalactosamine [lysosome] + 2 sulfate [lysosome]. (No1), no gene assigned.
- 2.00321e-07 prot_P07686 [extracellular] + pmet_HMR_7566 [lysosome] → chondroitin sulfate E (GalNAc4,6diS-GlcA), degradation product 7 [lysosome] + N-acetylgalactosamine [lysosome]. (No1), no gene assigned.
- 2.00321e-07 prot_P07686 [extracellular] + pmet_HMR_7572 [lysosome] → hyaluronan biosynthesis, precursor 1 [lysosome] + N-acetylglucosamine [lysosome]. (No1), no gene assigned.
- 2.00321e-07 prot_P07686 [extracellular] + pmet_HMR_7382 [lysosome] → keratan sulfate I, degradation product 8 [lysosome] + 2 N-acetylglucosamine [lysosome] + sulfate [lysosome]. (No1), no gene assigned.
- 2.00321e-07 prot_P07686 [extracellular] + pmet_HMR_7383 [lysosome] → keratan sulfate I, degradation product 8 [lysosome] + 2 N-acetylglucosamine [lysosome]. (No1), no gene assigned.
- 2.00321e-07 prot_P07686 [extracellular] + pmet_HMR_7386 [lysosome] → keratan sulfate I, degradation product 11 [lysosome] + N-acetylglucosamine [lysosome]. (No1), no gene assigned.
- 2.00321e-07 prot_P07686 [extracellular] + pmet_HMR_7387 [lysosome] → keratan sulfate I, degradation product 11 [lysosome] + N-acetylglucosamine [lysosome] + sulfate [lysosome]. (No1), no gene assigned.
- 2.00321e-07 prot_P07686 [extracellular] + pmet_HMR_7390 [lysosome] → keratan sulfate I, degradation product 14 [lysosome] + N-acetylglucosamine [lysosome]. (No1), no gene assigned.
- 2.00321e-07 prot_P07686 [extracellular] + pmet_HMR_7391 [lysosome] → keratan sulfate I, degradation product 14 [lysosome] + N-acetylglucosamine [lysosome] + sulfate [lysosome]. (No1), no gene assigned.
- 2.00321e-07 prot_P07686 [extracellular] + pmet_HMR_7394 [lysosome] → keratan sulfate I, degradation product 17 [lysosome] + N-acetylglucosamine [lysosome]. (No1), no gene assigned.
- 2.00321e-07 prot_P07686 [extracellular] + pmet_HMR_7395 [lysosome] → keratan sulfate I, degradation product 17 [lysosome] + N-acetylglucosamine [lysosome] + sulfate [lysosome]. (No1), no gene assigned.
- 2.00321e-07 prot_P07686 [extracellular] + pmet_HMR_7398 [lysosome] → keratan sulfate I, degradation product 20 [lysosome] + N-acetylglucosamine [lysosome] + sulfate [lysosome]. (No1), no gene assigned.
- 2.00321e-07 prot_P07686 [extracellular] + pmet_HMR_7399 [lysosome] → keratan sulfate I, degradation product 20 [lysosome] + N-acetylglucosamine [lysosome]. (No1), no gene assigned.
- 2.00321e-07 prot_P07686 [extracellular] + pmet_HMR_7402 [lysosome] → keratan sulfate I, degradation product 23 [lysosome] + N-acetylglucosamine [lysosome]. (No1), no gene assigned.
- 2.00321e-07 prot_P07686 [extracellular] + pmet_HMR_7403 [lysosome] → keratan sulfate I, degradation product 23 [lysosome] + N-acetylglucosamine [lysosome] + sulfate [lysosome]. (No1), no gene assigned.
- 2.00321e-07 prot_P07686 [extracellular] + pmet_HMR_7406 [lysosome] → keratan sulfate I, degradation product 26 [lysosome] + N-acetylglucosamine [lysosome]. (No1), no gene assigned.
- 2.00321e-07 prot_P07686 [extracellular] + pmet_HMR_7407 [lysosome] → keratan sulfate I, degradation product 26 [lysosome] + N-acetylglucosamine [lysosome] + sulfate [lysosome]. (No1), no gene assigned.
- 2.00321e-07 prot_P07686 [extracellular] + pmet_HMR_7410 [lysosome] → keratan sulfate I, degradation product 29 [lysosome] + N-acetylglucosamine [lysosome]. (No1), no gene assigned.
- 2.00321e-07 prot_P07686 [extracellular] + pmet_HMR_7411 [lysosome] → keratan sulfate I, degradation product 29 [lysosome] + N-acetylglucosamine [lysosome] + sulfate [lysosome]. (No1), no gene assigned.
- 2.00321e-07 prot_P07686 [extracellular] + pmet_HMR_7414 [lysosome] → keratan sulfate I, degradation product 32 [lysosome] + N-acetylglucosamine [lysosome]. (No1), no gene assigned.
- 2.00321e-07 prot_P07686 [extracellular] + pmet_HMR_7415 [lysosome] → keratan sulfate I, degradation product 32 [lysosome] + N-acetylglucosamine [lysosome] + sulfate [lysosome]. (No1), no gene assigned.
- 2.00321e-07 prot_P07686 [extracellular] + pmet_HMR_7418 [lysosome] → keratan sulfate I, degradation product 35 [lysosome] + N-acetylglucosamine [lysosome] + sulfate [lysosome]. (No1), no gene assigned.
- 2.00321e-07 prot_P07686 [extracellular] + pmet_HMR_7419 [lysosome] → keratan sulfate I, degradation product 35 [lysosome] + N-acetylglucosamine [lysosome]. (No1), no gene assigned.
- 2.00321e-07 prot_P07686 [extracellular] + pmet_HMR_7422 [lysosome] → keratan sulfate I, degradation product 38 [lysosome] + N-acetylglucosamine [lysosome]. (No1), no gene assigned.
- 2.00321e-07 prot_P07686 [extracellular] + pmet_HMR_7423 [lysosome] → keratan sulfate I, degradation product 38 [lysosome] + N-acetylglucosamine [lysosome] + sulfate [lysosome]. (No1), no gene assigned.
- 2.00321e-07 prot_P07686 [extracellular] + pmet_HMR_7425 [lysosome] → keratan sulfate I, degradation product 40 [lysosome] + N-acetylglucosamine [lysosome]. (No1), no gene assigned.
- 37.5637 prot_pool [peroxisome] → prot_P07711 [extracellular]. draw_prot_P07711, encoded by CTSL1 [CTSL].
- 30.0049 prot_pool [peroxisome] → prot_P07738 [extracellular]. draw_prot_P07738, encoded by BPGM.
- pmet_HMR_4365 [cytosol] + 0.0750751 prot_P07738 [extracellular] → 3-phospho-D-glycerate [cytosol]. (No2), no gene assigned.
- 0.0750751 prot_P07738 [extracellular] + pmet_HMR_4371 [cytosol] → 2,3-bisphospho-D-glycerate [cytosol]. (No2), no gene assigned.
- 2,3-bisphospho-D-glycerate [cytosol] + H2O [cytosol] + 0.0750751 prot_P07738 [extracellular] → 3-phospho-D-glycerate [cytosol] + Pi [cytosol]. (No1), encoded by BPGM.
- 5.24109e-07 prot_P07738 [extracellular] + pmet_HMR_4365_REV [cytosol] → 2-phospho-D-glycerate [cytosol]. (reversible) (No2), no gene assigned.
- 19.6076 prot_pool [peroxisome] → prot_P07741 [extracellular]. draw_prot_P07741, encoded by APRT.
- AMP [cytosol] + PPi [cytosol] + 0.0292398 prot_P07741 [extracellular] → adenine [cytosol] + PRPP [cytosol]. (No1), encoded by APRT.
- 170.589 prot_pool [peroxisome] → prot_P07814 [extracellular]. draw_prot_P07814, encoded by EPRS.
- 3.42936e-06 prot_P07814 [extracellular] + pmet_HMR_5137 [cytosol] → AMP [cytosol] + L-glutamyl-tRNA(glu) [cytosol] + PPi [cytosol]. (No2), no gene assigned.
- 3.42936e-06 prot_P07814 [extracellular] + pmet_HMR_5146 [cytosol] → AMP [cytosol] + L-prolyl-tRNA(pro) [cytosol] + PPi [cytosol]. (No1), no gene assigned.
- 37.8212 prot_pool [peroxisome] → prot_P07858 [extracellular]. draw_prot_P07858, encoded by CTSB.
- 43.3629 prot_pool [peroxisome] → prot_P07902 [extracellular]. draw_prot_P07902, encoded by GALT.
- 10.7386 prot_pool [peroxisome] → prot_P07919 [extracellular]. draw_prot_P07919, encoded by UQCRH.
- pmet_HMR_6918 [mitochondria] + 1.98413e-06 prot_P07919 [extracellular] → 2 ferrocytochrome C [mitochondria] + 4 H+ [cytosol] + ubiquinone [mitochondria]. (No7), no gene assigned.
- 60.8005 prot_pool [peroxisome] → prot_P07947 [extracellular]. draw_prot_P07947, encoded by YES1.
- pmet_HMR_7617 [cytosol] + 5.05051e-06 prot_P07947 [extracellular] → tyrosine-phosphate [cytosol] + ADP [cytosol]. (No53), no gene assigned.
- 58.5735 prot_pool [peroxisome] → prot_P07948 [extracellular]. draw_prot_P07948, encoded by LYN.
- pmet_HMR_7617 [cytosol] + 5.05051e-06 prot_P07948 [extracellular] → tyrosine-phosphate [cytosol] + ADP [cytosol]. (No60), no gene assigned.
- 54.6365 prot_pool [peroxisome] → prot_P07954 [extracellular]. draw_prot_P07954, encoded by FH.
- 154.792 prot_pool [peroxisome] → prot_P08069 [extracellular]. draw_prot_P08069, encoded by IGF1R.
- pmet_HMR_7617 [cytosol] + 5.05051e-06 prot_P08069 [extracellular] → tyrosine-phosphate [cytosol] + ADP [cytosol]. (No31), no gene assigned.
- 74.7311 prot_pool [peroxisome] → prot_P08236 [extracellular]. draw_prot_P08236, encoded by GUSB.
- chondroitin sulfate D (GlcNAc6S-GlcA2S), degradation product 3 [lysosome] + H2O [lysosome] + 1.00644e-06 prot_P08236 [extracellular] → chondroitin sulfate D (GlcNAc6S-GlcA2S), degradation product 4 [lysosome] + glucuronate [lysosome]. (No1), encoded by GUSB.
- H2O [lysosome] + hyaluronate [lysosome] + 1.00644e-06 prot_P08236 [extracellular] → glucuronate [lysosome] + hyaluronan degradation product 1 [lysosome]. (No1), encoded by GUSB.
- alpha-CEHC-glucuronide [cytosol] + H2O [cytosol] + 1.00644e-06 prot_P08236 [extracellular] → 3-carboxy-alpha-chromanol [cytosol] + glucuronate [cytosol]. (No1), encoded by GUSB.
- 85.1817 prot_pool [peroxisome] → prot_P08237 [extracellular]. draw_prot_P08237, encoded by PFKM.
- pmet_HMR_4379 [cytosol] + 7.78089e-07 prot_P08237 [extracellular] → ADP [cytosol] + fructose-1,6-bisphosphate [cytosol]. (No3), no gene assigned.
- 7.78089e-07 prot_P08237 [extracellular] + pmet_HMR_4301 [cytosol] → fructose-1,6-bisphosphate [cytosol] + UDP [cytosol]. (No3), no gene assigned.
- 7.78089e-07 prot_P08237 [extracellular] + pmet_HMR_4774 [cytosol] → CTP [cytosol] + D-tagatose-6-phosphate [cytosol]. (No3), no gene assigned.
- 7.78089e-07 prot_P08237 [extracellular] + pmet_HMR_4775 [cytosol] → IDP [cytosol] + tagatose-1,6-bisphosphate [cytosol]. (No3), no gene assigned.
- 7.78089e-07 prot_P08237 [extracellular] + pmet_HMR_4567 [cytosol] → ATP [cytosol] + sedoheptulose-7-phosphate [cytosol]. (No3), no gene assigned.
- 7.78089e-07 prot_P08237 [extracellular] + pmet_HMR_4568 [cytosol] → sedoheptulose-7-phosphate [cytosol] + UTP [cytosol]. (No3), no gene assigned.
- 7.78089e-07 prot_P08237 [extracellular] + pmet_HMR_4774_REV [cytosol] → CDP [cytosol] + tagatose-1,6-bisphosphate [cytosol]. (reversible) (No3), no gene assigned.
- 7.78089e-07 prot_P08237 [extracellular] + pmet_HMR_4775_REV [cytosol] → D-tagatose-6-phosphate [cytosol] + ITP [cytosol]. (reversible) (No3), no gene assigned.
- 7.78089e-07 prot_P08237 [extracellular] + pmet_HMR_4567_REV [cytosol] → ADP [cytosol] + sedoheptulose-1,7-bisphosphate [cytosol]. (reversible) (No3), no gene assigned.
- 7.78089e-07 prot_P08237 [extracellular] + pmet_HMR_4568_REV [cytosol] → sedoheptulose-1,7-bisphosphate [cytosol] + UDP [cytosol]. (reversible) (No3), no gene assigned.
- 64.3692 prot_pool [peroxisome] → prot_P08243 [extracellular]. draw_prot_P08243, encoded by ASNS.
- 25.6308 prot_pool [peroxisome] → prot_P08263 [extracellular]. draw_prot_P08263, encoded by GSTA1.
- pmet_HMR_6815 [cytosol] + 2.89352e-08 prot_P08263 [extracellular] → dopaminochrome [cytosol] + GSH [cytosol]. (No13), no gene assigned.
- 2.02758e-07 prot_P08263 [extracellular] + pmet_HMR_1050 [cytosol] → hepoxilin A3-c [cytosol]. (No13), no gene assigned.
- 2.02758e-07 prot_P08263 [extracellular] + pmet_HMR_1054 [peroxisome] → hepoxilin A3-c [peroxisome]. (No13), no gene assigned.
- 2.02758e-07 prot_P08263 [extracellular] + pmet_HMR_1119 [cytosol] → 12-oxo-c-LTB3 [cytosol]. (No13), no gene assigned.
- 2.02758e-07 prot_P08263 [extracellular] + pmet_HMR_1120 [mitochondria] → 12-oxo-c-LTB3 [mitochondria]. (No13), no gene assigned.
- 2.02758e-07 prot_P08263 [extracellular] + pmet_HMR_1121 [endoplasmic reticulum] → 12-oxo-c-LTB3 [endoplasmic reticulum]. (No13), no gene assigned.
- 2.02758e-07 prot_P08263 [extracellular] + pmet_HMR_1122 [peroxisome] → 12-oxo-c-LTB3 [peroxisome]. (No13), no gene assigned.
- 2.89352e-08 prot_P08263 [extracellular] + pmet_HMR_2068 [cytosol] → estrone-2,3-quinone [cytosol] + GSH [cytosol]. (No13), no gene assigned.
- 2.89352e-08 prot_P08263 [extracellular] + pmet_HMR_2069 [mitochondria] → estrone-2,3-quinone [mitochondria] + GSH [mitochondria]. (No13), no gene assigned.
- 2.89352e-08 prot_P08263 [extracellular] + pmet_HMR_2070 [endoplasmic reticulum] → estrone-2,3-quinone [endoplasmic reticulum] + GSH [endoplasmic reticulum]. (No13), no gene assigned.
- 2.89352e-08 prot_P08263 [extracellular] + pmet_HMR_2071 [peroxisome] → estrone-2,3-quinone [peroxisome] + GSH [peroxisome]. (No13), no gene assigned.
- 2.89352e-08 prot_P08263 [extracellular] + pmet_HMR_2072 [cytosol] → estrone-2,3-quinone [cytosol] + GSH [cytosol]. (No13), no gene assigned.
- 2.89352e-08 prot_P08263 [extracellular] + pmet_HMR_2073 [mitochondria] → estrone-2,3-quinone [mitochondria] + GSH [mitochondria]. (No13), no gene assigned.
- 2.89352e-08 prot_P08263 [extracellular] + pmet_HMR_2074 [endoplasmic reticulum] → estrone-2,3-quinone [endoplasmic reticulum] + GSH [endoplasmic reticulum]. (No13), no gene assigned.
- 2.89352e-08 prot_P08263 [extracellular] + pmet_HMR_2075 [peroxisome] → estrone-2,3-quinone [peroxisome] + GSH [peroxisome]. (No13), no gene assigned.
- 2.89352e-08 prot_P08263 [extracellular] + pmet_HMR_2083 [cytosol] → estrone-3,4-quinone [cytosol] + GSH [cytosol]. (No13), no gene assigned.
- 2.89352e-08 prot_P08263 [extracellular] + pmet_HMR_2084 [mitochondria] → estrone-3,4-quinone [mitochondria] + GSH [mitochondria]. (No13), no gene assigned.
- 2.89352e-08 prot_P08263 [extracellular] + pmet_HMR_2085 [endoplasmic reticulum] → estrone-3,4-quinone [endoplasmic reticulum] + GSH [endoplasmic reticulum]. (No13), no gene assigned.
- 2.89352e-08 prot_P08263 [extracellular] + pmet_HMR_2086 [peroxisome] → estrone-3,4-quinone [peroxisome] + GSH [peroxisome]. (No13), no gene assigned.
- 2.02758e-07 prot_P08263 [extracellular] + pmet_HMR_2095 [cytosol] → 4-hydroxy-17beta-estradiol-2-S-glutathione [cytosol]. (No13), no gene assigned.
- 2.02758e-07 prot_P08263 [extracellular] + pmet_HMR_2096 [mitochondria] → 4-hydroxy-17beta-estradiol-2-S-glutathione [mitochondria]. (No13), no gene assigned.
- 2.02758e-07 prot_P08263 [extracellular] + pmet_HMR_2097 [endoplasmic reticulum] → 4-hydroxy-17beta-estradiol-2-S-glutathione [endoplasmic reticulum]. (No13), no gene assigned.
- 2.02758e-07 prot_P08263 [extracellular] + pmet_HMR_2098 [peroxisome] → 4-hydroxy-17beta-estradiol-2-S-glutathione [peroxisome]. (No13), no gene assigned.
- 2.02758e-07 prot_P08263 [extracellular] + pmet_HMR_2106 [cytosol] → 2-hydroxy-17beta-estradiol-4-S-glutathione [cytosol]. (No13), no gene assigned.
- 2.02758e-07 prot_P08263 [extracellular] + pmet_HMR_2107 [mitochondria] → 2-hydroxy-17beta-estradiol-4-S-glutathione [mitochondria]. (No13), no gene assigned.
- 2.02758e-07 prot_P08263 [extracellular] + pmet_HMR_2108 [endoplasmic reticulum] → 2-hydroxy-17beta-estradiol-4-S-glutathione [endoplasmic reticulum]. (No13), no gene assigned.
- 2.02758e-07 prot_P08263 [extracellular] + pmet_HMR_2109 [peroxisome] → 2-hydroxy-17beta-estradiol-4-S-glutathione [peroxisome]. (No13), no gene assigned.
- 2.02758e-07 prot_P08263 [extracellular] + pmet_HMR_2110 [cytosol] → 2-hydroxy-17beta-estradiol-1-S-glutathione [cytosol]. (No13), no gene assigned.
- 2.02758e-07 prot_P08263 [extracellular] + pmet_HMR_2111 [mitochondria] → 2-hydroxy-17beta-estradiol-1-S-glutathione [mitochondria]. (No13), no gene assigned.
- 2.02758e-07 prot_P08263 [extracellular] + pmet_HMR_2112 [endoplasmic reticulum] → 2-hydroxy-17beta-estradiol-1-S-glutathione [endoplasmic reticulum]. (No13), no gene assigned.
- 2.02758e-07 prot_P08263 [extracellular] + pmet_HMR_2113 [peroxisome] → 2-hydroxy-17beta-estradiol-1-S-glutathione [peroxisome]. (No13), no gene assigned.
- 2.02758e-07 prot_P08263 [extracellular] + pmet_HMR_1367 [cytosol] → S-(PGJ2)-glutathione [cytosol]. (No14), no gene assigned.
- 2.02758e-07 prot_P08263 [extracellular] + pmet_HMR_1370 [cytosol] → S-(PGA2)-glutathione [cytosol]. (No13), no gene assigned.
- 2.02758e-07 prot_P08263 [extracellular] + pmet_HMR_1379 [cytosol] → S-(9-deoxy-delta9,12-PGD2)-glutathione [cytosol]. (No13), no gene assigned.
- 2.02758e-07 prot_P08263 [extracellular] + pmet_HMR_1384 [cytosol] → S-(9-deoxy-delta12-PGD2)-glutathione [cytosol]. (No13), no gene assigned.
- 2.02758e-07 prot_P08263 [extracellular] + pmet_HMR_1398 [cytosol] → S-(PGA1)-glutathione [cytosol]. (No13), no gene assigned.
- 2.89352e-08 prot_P08263 [extracellular] + pmet_HMR_6995 [cytosol] → benzo[a]pyrene-4,5-oxide [cytosol] + GSH [cytosol]. (No12), no gene assigned.
- 2.02758e-07 prot_P08263 [extracellular] + pmet_HMR_6998 [cytosol] → 7,8-dihydro-7-hydroxy-8-S-glutathionyl-benzo[a]pyrene [cytosol] + H2O [cytosol]. (No12), no gene assigned.
- 2.02758e-07 prot_P08263 [extracellular] + pmet_HMR_7003 [cytosol] → (1R)-hydroxy-(2R)-glutathionyl-1,2-dihydronaphthalene [cytosol]. (No12), no gene assigned.
- 2.02758e-07 prot_P08263 [extracellular] + pmet_HMR_7013 [cytosol] → (1S)-hydroxy-(2S)-glutathionyl-1,2-dihydronaphthalene [cytosol]. (No12), no gene assigned.
- 2.02758e-07 prot_P08263 [extracellular] + pmet_HMR_7022 [cytosol] → aflatoxin B1-exo-8,9-epoxide-GSH [cytosol]. (No12), no gene assigned.
- 2.02758e-07 prot_P08263 [extracellular] + pmet_HMR_7029 [cytosol] → hydrochloride [cytosol] + S-(1,2-dichlorovinyl)glutathione [cytosol]. (No12), no gene assigned.
- 2.02758e-07 prot_P08263 [extracellular] + pmet_HMR_7041 [cytosol] → 3,4-dihydro-3-hydroxy-4-S-glutathionyl bromobenzene [cytosol]. (No12), no gene assigned.
- 2.02758e-07 prot_P08263 [extracellular] + pmet_HMR_7050 [cytosol] → 2,3-dihydro-2-S-glutathionyl-3-hydroxy bromobenzene [cytosol]. (No12), no gene assigned.
- 2.02758e-07 prot_P08263 [extracellular] + pmet_HMR_7079 [cytosol] → 1-nitro-5-hydroxy-6-glutathionyl-5,6-dihydronaphthalene [cytosol]. (No12), no gene assigned.
- 2.02758e-07 prot_P08263 [extracellular] + pmet_HMR_7080 [cytosol] → 1-nitro-5-glutathionyl-6-hydroxy-5,6-dihydronaphthalene [cytosol]. (No12), no gene assigned.
- 2.02758e-07 prot_P08263 [extracellular] + pmet_HMR_7083 [cytosol] → 1-nitro-7-hydroxy-8-glutathionyl-7,8-dihydronaphthalene [cytosol]. (No12), no gene assigned.
- 2.02758e-07 prot_P08263 [extracellular] + pmet_HMR_7084 [cytosol] → 1-nitro-7-glutathionyl-8-hydroxy-7,8-dihydronaphthalene [cytosol]. (No12), no gene assigned.
- 2.02758e-07 prot_P08263 [extracellular] + pmet_HMR_7089 [cytosol] → S-(2,2-dichloro-1-hydroxy)ethyl glutathione [cytosol]. (No12), no gene assigned.
- 2.02758e-07 prot_P08263 [extracellular] + pmet_HMR_7100 [cytosol] → hydrobromic acid [cytosol] + S-(formylmethyl)glutathione [cytosol]. (No12), no gene assigned.
- 40.2213 prot_pool [peroxisome] → prot_P08319 [extracellular]. draw_prot_P08319, encoded by ADH4.
- pmet_HMR_3905 [cytosol] + 9.04814e-06 prot_P08319 [extracellular] → acetaldehyde [cytosol] + H+ [cytosol] + NADH [cytosol]. (No5), no gene assigned.
- 3.12813e-05 prot_P08319 [extracellular] + pmet_HMR_8502 [cytosol] → D-lactaldehyde [cytosol] + GSH [cytosol] + NAD+ [cytosol]. (No4), no gene assigned.
- 0.000387417 prot_P08319 [extracellular] + pmet_HMR_8507 [cytosol] → D-lactaldehyde [cytosol] + H+ [cytosol] + NADH [cytosol]. (No5), no gene assigned.
- 0.000387417 prot_P08319 [extracellular] + pmet_HMR_8508 [cytosol] → H+ [cytosol] + lactaldehyde [cytosol] + NADH [cytosol]. (No5), no gene assigned.
- 0.000387417 prot_P08319 [extracellular] + pmet_HMR_8530 [cytosol] → formylglutathione [cytosol] + H+ [cytosol] + NADH [cytosol]. (No4), no gene assigned.
- 3.12813e-05 prot_P08319 [extracellular] + pmet_HMR_6756 [cytosol] → 3,4-dihydroxyphenylethyleneglycol [cytosol] + NAD+ [cytosol]. (No4), no gene assigned.
- 0.000387417 prot_P08319 [extracellular] + pmet_HMR_1129 [cytosol] → 20-oxo-LTB4 [cytosol] + H+ [cytosol] + NADH [cytosol]. (No4), no gene assigned.
- 0.000387417 prot_P08319 [extracellular] + pmet_HMR_1130 [mitochondria] → 20-oxo-LTB4 [mitochondria] + H+ [mitochondria] + NADH [mitochondria]. (No4), no gene assigned.
- 0.000387417 prot_P08319 [extracellular] + pmet_HMR_1131 [endoplasmic reticulum] → 20-oxo-LTB4 [endoplasmic reticulum] + H+ [endoplasmic reticulum] + NADH [endoplasmic reticulum]. (No4), no gene assigned.
- 0.000387417 prot_P08319 [extracellular] + pmet_HMR_1288 [peroxisome] → 20-oxo-LTE4 [peroxisome] + H+ [peroxisome] + NADH [peroxisome]. (No4), no gene assigned.
- 5.77741e-08 prot_P08319 [extracellular] + pmet_HMR_0453 [cytosol] → glycerol [cytosol] + NADP+ [cytosol]. (No6), no gene assigned.
- 9.812e-07 prot_P08319 [extracellular] + pmet_HMR_0458 [mitochondria] → glyceraldehyde [mitochondria] + H+ [mitochondria] + NADPH [mitochondria]. (No6), no gene assigned.
- 3.12813e-05 prot_P08319 [extracellular] + pmet_HMR_1684 [cytosol] → 5beta-cholestane-3alpha,7alpha,26-triol [cytosol] + NAD+ [cytosol]. (No4), no gene assigned.
- 0.000387417 prot_P08319 [extracellular] + pmet_HMR_6631 [cytosol] → H+ [cytosol] + NADH [cytosol] + retinal [cytosol]. (No5), no gene assigned.
- 0.000387417 prot_P08319 [extracellular] + pmet_HMR_6633 [endoplasmic reticulum] → H+ [endoplasmic reticulum] + NADH [endoplasmic reticulum] + retinal [endoplasmic reticulum]. (No5), no gene assigned.
- 3.12813e-05 prot_P08319 [extracellular] + pmet_HMR_7038 [cytosol] → H2O [cytosol] + NAD+ [cytosol] + trichloroethanol [cytosol]. (No4), no gene assigned.
- 0.000387417 prot_P08319 [extracellular] + pmet_HMR_4202 [cytosol] → formaldehyde [cytosol] + H+ [cytosol] + NADH [cytosol]. (No5), no gene assigned.
- 0.000387417 prot_P08319 [extracellular] + pmet_HMR_8502_REV [cytosol] → (R)-S-lactoylglutathione [cytosol] + H+ [cytosol] + NADH [cytosol]. (reversible) (No4), no gene assigned.
- 3.12813e-05 prot_P08319 [extracellular] + pmet_HMR_8530_REV [cytosol] → formaldehyde [cytosol] + GSH [cytosol] + NAD+ [cytosol]. (reversible) (No4), no gene assigned.
- 0.000387417 prot_P08319 [extracellular] + pmet_HMR_6756_REV [cytosol] → 3,4-dihydroxymandelaldehyde [cytosol] + H+ [cytosol] + NADH [cytosol]. (reversible) (No4), no gene assigned.
- 3.12813e-05 prot_P08319 [extracellular] + pmet_HMR_1129_REV [cytosol] → 20-OH-LTB4 [cytosol] + NAD+ [cytosol]. (reversible) (No4), no gene assigned.
- 3.12813e-05 prot_P08319 [extracellular] + pmet_HMR_1130_REV [mitochondria] → 20-OH-LTB4 [mitochondria] + NAD+ [mitochondria]. (reversible) (No4), no gene assigned.
- 3.12813e-05 prot_P08319 [extracellular] + pmet_HMR_1131_REV [endoplasmic reticulum] → 20-OH-LTB4 [endoplasmic reticulum] + NAD+ [endoplasmic reticulum]. (reversible) (No4), no gene assigned.
- 9.812e-07 prot_P08319 [extracellular] + pmet_HMR_0453_REV [cytosol] → glyceraldehyde [cytosol] + H+ [cytosol] + NADPH [cytosol]. (reversible) (No6), no gene assigned.
- 0.000387417 prot_P08319 [extracellular] + pmet_HMR_1684_REV [cytosol] → 3alpha,7alpha-dihydroxy-5beta-cholestan-26-al [cytosol] + H+ [cytosol] + NADH [cytosol]. (reversible) (No4), no gene assigned.
- 39.3298 prot_pool [peroxisome] → prot_P08397 [extracellular]. draw_prot_P08397, encoded by HMBS.
- H2O [cytosol] + 4 porphobilinogen [cytosol] + 0.00444444 prot_P08397 [extracellular] → hydroxymethylbilane [cytosol] + 4 NH3 [cytosol]. (No1), encoded by HMBS.
- hydroxymethylbilane [cytosol] + 3.1211e-07 prot_P10746 [extracellular] → H2O [cytosol] + uroporphyrinogen III [cytosol]. (No1), encoded by UROS.
- 43.2953 prot_pool [peroxisome] → prot_P08559 [extracellular]. draw_prot_P08559, encoded by PDHA1.
- pmet_HMR_4137 [mitochondria] + 3.97393e-06 prot_P08559 [extracellular] → acetyl-CoA [mitochondria] + CO2 [mitochondria] + H+ [mitochondria] + NADH [mitochondria]. (No3), no gene assigned.
- 3.97393e-06 prot_P08559 [extracellular] + pmet_HMR_6410 [mitochondria] → CO2 [mitochondria] + S-acetyldihydrolipoamide [mitochondria]. (No1), no gene assigned.
- CoA [mitochondria] + S-acetyldihydrolipoamide [mitochondria] + 4.29553e-06 prot_P10515 [extracellular] → acetyl-CoA [mitochondria] + dihydrolipoamide [mitochondria]. (No1), encoded by DLAT.
- 35.4219 prot_pool [peroxisome] → prot_P08574 [extracellular]. draw_prot_P08574, encoded by CYC1.
- pmet_HMR_6918 [mitochondria] + 1.98413e-06 prot_P08574 [extracellular] → 2 ferrocytochrome C [mitochondria] + 4 H+ [cytosol] + ubiquinone [mitochondria]. (No8), no gene assigned.
- 155.54 prot_pool [peroxisome] → prot_P08581 [extracellular]. draw_prot_P08581, encoded by MET.
- pmet_HMR_7617 [cytosol] + 5.05051e-06 prot_P08581 [extracellular] → tyrosine-phosphate [cytosol] + ADP [cytosol]. (No19), no gene assigned.
- 57.3426 prot_pool [peroxisome] → prot_P08684 [extracellular]. draw_prot_P08684, encoded by CYP3A4.
- 5beta-cholestan-3alpha,7alpha,12alpha-triol [endoplasmic reticulum] + H+ [endoplasmic reticulum] + NADPH [endoplasmic reticulum] + O2 [endoplasmic reticulum] + 2.17865e-05 prot_P08684 [extracellular] → 5beta-cholestane-3alpha,7alpha,12alpha,25-tetrol [endoplasmic reticulum] + H2O [endoplasmic reticulum] + NADP+ [endoplasmic reticulum]. (No1), encoded by CYP3A4.
- 5beta-cholestane-3alpha,7alpha,12alpha,25-tetrol [endoplasmic reticulum] + H+ [endoplasmic reticulum] + NADPH [endoplasmic reticulum] + O2 [endoplasmic reticulum] + 0.00380518 prot_Q02318 [extracellular] → 5beta-cholestane-3alpha,7alpha,12alpha,24s,25-pentol [endoplasmic reticulum] + H2O [endoplasmic reticulum] + NADP+ [endoplasmic reticulum]. (No1), encoded by CYP27A1.
- 55.887 prot_pool [peroxisome] → prot_P08686 [extracellular]. draw_prot_P08686, encoded by CYP21A2.
- cortisol [cytosol] + H2O [cytosol] + NADP+ [cytosol] + 6.94444e-05 prot_P08686 [extracellular] → 21-deoxycortisol [cytosol] + H+ [cytosol] + NADPH [cytosol] + O2 [cytosol]. (No1), encoded by CYP21A2.
- allopregnanolone [cytosol] + H+ [cytosol] + NADH [cytosol] + O2 [cytosol] + 6.94444e-05 prot_P08686 [extracellular] → 21-hydroxyallopregnanolone [cytosol] + H2O [cytosol] + NAD+ [cytosol]. (No1), encoded by CYP21A2.
- H+ [cytosol] + NADPH [cytosol] + O2 [cytosol] + progesterone [cytosol] + 9.92063e-05 prot_P08686 [extracellular] → 11-deoxycorticosterone [cytosol] + H2O [cytosol] + NADP+ [cytosol]. (No1), encoded by CYP21A2.
- 65.4917 prot_pool [peroxisome] → prot_P08842 [extracellular]. draw_prot_P08842, encoded by STS.
- estrone 3-sulfate [endoplasmic reticulum] + H2O [endoplasmic reticulum] + 4.28669e-05 prot_P08842 [extracellular] → estrone [endoplasmic reticulum] + sulfate [endoplasmic reticulum]. (No1), encoded by STS.
- H2O [endoplasmic reticulum] + pregnenolone sulfate [endoplasmic reticulum] + 4.28669e-05 prot_P08842 [extracellular] → pregnenolone [endoplasmic reticulum] + sulfate [endoplasmic reticulum]. (No1), encoded by STS.
- cholesterol-sulfate [endoplasmic reticulum] + H2O [endoplasmic reticulum] + 4.28669e-05 prot_P08842 [extracellular] → cholesterol [endoplasmic reticulum] + sulfate [endoplasmic reticulum]. (No1), encoded by STS.
- cholesterol [endoplasmic reticulum] + H+ [endoplasmic reticulum] + NADPH [endoplasmic reticulum] + O2 [endoplasmic reticulum] + 0.0347222 prot_P22680 [extracellular] → 7alpha-hydroxycholesterol [endoplasmic reticulum] + H2O [endoplasmic reticulum] + NADP+ [endoplasmic reticulum]. (No1), encoded by CYP7A1.
- 7alpha-hydroxycholesterol [endoplasmic reticulum] + NAD+ [endoplasmic reticulum] + 0.0015753 prot_Q9H2F3 [extracellular] → 7alpha-hydroxycholest-4-en-3-one [endoplasmic reticulum] + H+ [endoplasmic reticulum] + NADH [endoplasmic reticulum]. (No1), encoded by HSD3B7.
- 7alpha-hydroxycholest-4-en-3-one [endoplasmic reticulum] + H+ [endoplasmic reticulum] + NADH [endoplasmic reticulum] + O2 [endoplasmic reticulum] + 0.000614915 prot_Q9UNU6 [extracellular] → 7alpha,12alpha-dihydroxycholest-4-en-3-one [endoplasmic reticulum] + H2O [endoplasmic reticulum] + NAD+ [endoplasmic reticulum]. (No1), encoded by CYP8B1.
- 7alpha-hydroxycholesterol [endoplasmic reticulum] + NADP+ [endoplasmic reticulum] + 0.0015753 prot_Q9H2F3 [extracellular] → 7alpha-hydroxycholest-4-en-3-one [endoplasmic reticulum] + H+ [endoplasmic reticulum] + NADPH [endoplasmic reticulum]. (No1), encoded by HSD3B7.
- dehydroepiandrosterone sulfate [endoplasmic reticulum] + H2O [endoplasmic reticulum] + 4.28669e-05 prot_P08842 [extracellular] → dehydroepiandrosterone [endoplasmic reticulum] + sulfate [endoplasmic reticulum]. (No1), encoded by STS.
- 4.28669e-05 prot_P08842 [extracellular] + pmet_HMR_2038 [cytosol] → estrone [cytosol] + sulfate [cytosol]. (No2), no gene assigned.
- dehydroepiandrosterone sulfate [cytosol] + H2O [cytosol] + 4.28669e-05 prot_P08842 [extracellular] → dehydroepiandrosterone [cytosol] + sulfate [cytosol]. (No1), encoded by STS.
- 47.2681 prot_pool [peroxisome] → prot_P09104 [extracellular]. draw_prot_P09104, encoded by ENO2.
- pmet_HMR_4363 [cytosol] + 3.40081e-06 prot_P09104 [extracellular] → H2O [cytosol] + PEP [cytosol]. (No3), no gene assigned.
- 3.40081e-06 prot_P09104 [extracellular] + pmet_HMR_4363_REV [cytosol] → 2-phospho-D-glycerate [cytosol]. (reversible) (No3), no gene assigned.
- 44.2917 prot_pool [peroxisome] → prot_P09110 [extracellular]. draw_prot_P09110, encoded by ACAA1.
- pmet_HMR_2513 [peroxisome] + 1.87688e-05 prot_P09110 [extracellular] → (4Z,7Z,10Z,13Z,16Z,19Z)-docosahexaenoyl-CoA [peroxisome] + acetyl-CoA [peroxisome]. (No1), no gene assigned.
- 1.87688e-05 prot_P09110 [extracellular] + pmet_HMR_2411 [peroxisome] → (4Z,7Z,10Z,13Z,16Z)-docosapentaenoyl-CoA [peroxisome] + acetyl-CoA [peroxisome]. (No1), no gene assigned.
- 1.87688e-05 prot_P09110 [extracellular] + pmet_HMR_3465 [peroxisome] → acetyl-CoA [peroxisome] + gamma-linolenoyl-CoA [peroxisome]. (No1), no gene assigned.
- 0.000198413 prot_P09110 [extracellular] + pmet_HMR_3469 [peroxisome] → 3-oxo-(6Z,9Z,12Z)-octadecatrienoyl-CoA [peroxisome] + CoA [peroxisome]. (No1), no gene assigned.
- 1.87688e-05 prot_P09110 [extracellular] + pmet_HMR_1065 [cytosol] → 9,10-epoxy-(6Z,12Z)-octadecadienoic acid [cytosol] + acetyl-CoA [cytosol] + AMP [cytosol] + H2O2 [cytosol] + NADH [cytosol] + PPi [cytosol]. (No1), no gene assigned.
- 1.87688e-05 prot_P09110 [extracellular] + pmet_HMR_1067 [cytosol] → 5,6-epoxy-(8Z)-tetradecenoic acid [cytosol] + acetyl-CoA [cytosol] + AMP [cytosol] + H2O2 [cytosol] + NADH [cytosol] + PPi [cytosol]. (No1), no gene assigned.
- 1.87688e-05 prot_P09110 [extracellular] + pmet_HMR_1068 [cytosol] → 12,13-epoxy-(6Z,9Z)-octadecadienoic acid [cytosol] + acetyl-CoA [cytosol] + AMP [cytosol] + H2O2 [cytosol] + NADH [cytosol] + PPi [cytosol]. (No1), no gene assigned.
- 1.87688e-05 prot_P09110 [extracellular] + pmet_HMR_1070 [cytosol] → 8,9-epoxy-(5Z)-tetradecenoic acid [cytosol] + acetyl-CoA [cytosol] + AMP [cytosol] + H2O2 [cytosol] + NADH [cytosol] + PPi [cytosol]. (No1), no gene assigned.
- 1.87688e-05 prot_P09110 [extracellular] + pmet_HMR_1168 [peroxisome] → 3-oxo-10(R)-hydroxy-octadeca-(6E,8E,12Z)-trienoyl-CoA [peroxisome] + acetyl-CoA [peroxisome]. (No1), no gene assigned.
- 1.87688e-05 prot_P09110 [extracellular] + pmet_HMR_1211 [peroxisome] → 3-oxo-10(S)-hydroxy-octadeca-(6E,8E,12Z)-trienoyl-CoA [peroxisome] + acetyl-CoA [peroxisome]. (No1), no gene assigned.
- 1.87688e-05 prot_P09110 [extracellular] + pmet_HMR_1260 [peroxisome] → 18-CoA-18-oxo-dinor-LTB4 [peroxisome] + acetyl-CoA [peroxisome]. (No1), no gene assigned.
- 1.87688e-05 prot_P09110 [extracellular] + pmet_HMR_1277 [peroxisome] → 3(S),10(R)-OH-octadeca-6-trans-4,12-cis-trienoyl-CoA [peroxisome] + acetyl-CoA [peroxisome]. (No1), no gene assigned.
- 1.87688e-05 prot_P09110 [extracellular] + pmet_HMR_1294 [peroxisome] → acetyl-CoA [peroxisome] + omega-COOH-dinor-LTE4-CoA [peroxisome]. (No1), no gene assigned.
- 1.87688e-05 prot_P09110 [extracellular] + pmet_HMR_1301 [peroxisome] → acetyl-CoA [peroxisome] + 5 H+ [peroxisome] + omega-COOH-tetranor-LTE3-CoA [peroxisome]. (No1), no gene assigned.
- 1.87688e-05 prot_P09110 [extracellular] + pmet_HMR_3060 [peroxisome] → acetyl-CoA [peroxisome] + tetracosanoyl-CoA [peroxisome]. (No1), no gene assigned.
- 1.87688e-05 prot_P09110 [extracellular] + pmet_HMR_3065 [peroxisome] → acetyl-CoA [peroxisome] + docosanoyl-CoA [peroxisome]. (No1), no gene assigned.
- 1.87688e-05 prot_P09110 [extracellular] + pmet_HMR_3069 [peroxisome] → acetyl-CoA [peroxisome] + eicosanoyl-CoA [peroxisome]. (No1), no gene assigned.
- 1.87688e-05 prot_P09110 [extracellular] + pmet_HMR_3073 [peroxisome] → acetyl-CoA [peroxisome] + stearoyl-CoA [peroxisome]. (No1), no gene assigned.
- 1.87688e-05 prot_P09110 [extracellular] + pmet_HMR_3077 [peroxisome] → acetyl-CoA [peroxisome] + palmitoyl-CoA [peroxisome]. (No1), no gene assigned.
- 1.87688e-05 prot_P09110 [extracellular] + pmet_HMR_3081 [peroxisome] → acetyl-CoA [peroxisome] + myristoyl-CoA [peroxisome]. (No1), no gene assigned.
- 1.87688e-05 prot_P09110 [extracellular] + pmet_HMR_3085 [peroxisome] → acetyl-CoA [peroxisome] + lauroyl-CoA [peroxisome]. (No1), no gene assigned.
- 1.87688e-05 prot_P09110 [extracellular] + pmet_HMR_3089 [peroxisome] → acetyl-CoA [peroxisome] + decanoyl-CoA [peroxisome]. (No1), no gene assigned.
- 1.87688e-05 prot_P09110 [extracellular] + pmet_HMR_3093 [peroxisome] → acetyl-CoA [peroxisome] + octanoyl-CoA [peroxisome]. (No1), no gene assigned.
- 1.87688e-05 prot_P09110 [extracellular] + pmet_HMR_3097 [peroxisome] → acetyl-CoA [peroxisome] + hexanoyl-CoA [peroxisome]. (No1), no gene assigned.
- 1.87688e-05 prot_P09110 [extracellular] + pmet_HMR_3101 [peroxisome] → acetyl-CoA [peroxisome] + butyryl-CoA [peroxisome]. (No1), no gene assigned.
- 1.87688e-05 prot_P09110 [extracellular] + pmet_HMR_3329 [peroxisome] → (15Z)-tetracosenoyl-CoA [peroxisome] + acetyl-CoA [peroxisome]. (No1), no gene assigned.
- 1.87688e-05 prot_P09110 [extracellular] + pmet_HMR_3333 [peroxisome] → (13Z)-docosenoyl-CoA [peroxisome] + acetyl-CoA [peroxisome]. (No1), no gene assigned.
- 1.87688e-05 prot_P09110 [extracellular] + pmet_HMR_3337 [peroxisome] → (11Z)-eicosenoyl-CoA [peroxisome] + acetyl-CoA [peroxisome]. (No1), no gene assigned.
- 1.87688e-05 prot_P09110 [extracellular] + pmet_HMR_3341 [peroxisome] → acetyl-CoA [peroxisome] + oleoyl-CoA [peroxisome]. (No1), no gene assigned.
- 1.87688e-05 prot_P09110 [extracellular] + pmet_HMR_3345 [peroxisome] → 7-hexadecenoyl-CoA [peroxisome] + acetyl-CoA [peroxisome]. (No1), no gene assigned.
- 1.87688e-05 prot_P09110 [extracellular] + pmet_HMR_3349 [peroxisome] → 5-tetradecenoyl-CoA [peroxisome] + acetyl-CoA [peroxisome]. (No1), no gene assigned.
- 1.87688e-05 prot_P09110 [extracellular] + pmet_HMR_3353 [peroxisome] → (3Z)-dodecenoyl-CoA [peroxisome] + acetyl-CoA [peroxisome]. (No1), no gene assigned.
- 1.87688e-05 prot_P09110 [extracellular] + pmet_HMR_3368 [peroxisome] → (7Z)-tetradecenoyl-CoA [peroxisome] + acetyl-CoA [peroxisome]. (No1), no gene assigned.